Pathway: Efferocytosis - Ectopseudomonas mendocina NK-01
KEGG pathway pmk04148
Organism: Ectopseudomonas mendocina NK-01 (Prokaryotes > Bacteria > other Gammaproteobacteria > Ectopseudomonas)
Projected from a reference pathway through KEGG orthologs, so not all of it need apply to this organism.
Class: Cellular Processes > Transport and catabolism

Genes:
MDS_0909: ornithine decarboxylase [K01581; EC 4.1.1.17]
MDS_0991: ubiquinol-cytochrome c reductase, iron-sulfur subunit [K00411; EC 7.1.1.8]
